# Alanine, aspartate and glutamate metabolism - Clostridium botulinum H04402 065
KEGG pathway cbj00250
Organism: Clostridium botulinum H04402 065 (Prokaryotes > Bacteria > Clostridia > Clostridium)
Genes are placed on KEGG's reference pathway by orthology. The organism may not use every step.
Class: Metabolism > Amino acid metabolism

Reactions
* L-Glutamate => 4-Aminobutanoate. L-Glutamate <=> 4-Aminobutanoate + CO2 (R00261, EC 4.1.1.15). Catalysed by glutamate decarboxylase: H04402_01930.
* L-Glutamate <=> Ammonia + 2-Oxoglutarate. L-Glutamate + NAD+ + H2O <=> 2-Oxoglutarate + Ammonia + NADH + H+ (R00243, EC 1.4.1.2). Catalysed by glutamate dehydrogenase: H04402_01806.
* L-Glutamate <=> Ammonia + 2-Oxoglutarate. L-Glutamate + NADP+ + H2O <=> 2-Oxoglutarate + Ammonia + NADPH + H+ (R00248, EC 1.4.1.13). Catalysed by glutamate synthase (NADPH) small chain: H04402_01717, H04402_03387.
* L-Glutamine + 2-Oxoglutarate => L-Glutamate. 2 L-Glutamate + NADP+ <=> L-Glutamine + 2-Oxoglutarate + NADPH + H+ (R00114, EC 1.4.1.13). Catalysed by glutamate synthase (NADPH) small chain: H04402_01717, H04402_03387.
* L-Glutamate => L-Glutamine. ATP + L-Glutamate + Ammonia <=> ADP + Orthophosphate + L-Glutamine (R00253, EC 6.3.1.2). Catalysed by glutamine synthetase: H04402_03665.
* L-Glutamine => Ammonia + L-Glutamate. L-Glutamine + H2O <=> L-Glutamate + Ammonia (R00256, EC 3.5.1.2). Catalysed by glutaminase: H04402_02888.
* 2-Oxoglutaramate => 2-Oxoglutarate. 2-Oxoglutaramate + H2O <=> 2-Oxoglutarate + Ammonia (R00269, EC 3.5.1.3). Catalysed by omega-amidase: H04402_01816.
* L-Glutamine => D-Glucosamine 6-phosphate. L-Glutamine + D-Fructose 6-phosphate <=> L-Glutamate + D-Glucosamine 6-phosphate (R00768, EC 2.6.1.16). Catalysed by glutamine---fructose-6-phosphate transaminase (isomerizing): H04402_03511.
* L-Glutamine => 5-Phosphoribosylamine. 5-Phosphoribosylamine + Diphosphate + L-Glutamate <=> L-Glutamine + 5-Phospho-alpha-D-ribose 1-diphosphate + H2O (R01072, EC 2.4.2.14). Catalysed by amidophosphoribosyltransferase: H04402_02965, H04402_03000.
* 2-Oxosuccinamate => Oxaloacetate. 2-Oxosuccinamate + H2O <=> Oxaloacetate + Ammonia (R00348, EC 3.5.1.3). Catalysed by omega-amidase: H04402_01816.
* L-Aspartate <=> Oxaloacetate. L-Aspartate + 2-Oxoglutarate <=> Oxaloacetate + L-Glutamate (R00355, EC 2.6.1.1). Catalysed by aspartate aminotransferase: H04402_01798, H04402_02424; aspartate aminotransferase: H04402_01087.
* L-Aspartate => Oxaloacetate. L-Aspartate + H2O + Oxygen <=> Oxaloacetate + Ammonia + Hydrogen peroxide (R00357, EC 1.4.3.16). Catalysed by L-aspartate oxidase: H04402_01517.
* L-Aspartate => L-Alanine. L-Aspartate <=> L-Alanine + CO2 (R00397, EC 4.1.1.12). Catalysed by aspartate 4-decarboxylase: H04402_01235.
* L-Aspartate => L-Asparagine. ATP + L-Aspartate + Ammonia <=> AMP + Diphosphate + L-Asparagine (R00483, EC 6.3.1.1). Catalysed by aspartate--ammonia ligase: H04402_01574.
* L-Asparagine => L-Aspartate. L-Asparagine + H2O <=> L-Aspartate + Ammonia (R00485, EC 3.5.1.1). Catalysed by L-asparaginase: H04402_02546.
* L-Aspartate => N6-(1,2-Dicarboxyethyl)-AMP. GTP + IMP + L-Aspartate <=> GDP + Orthophosphate + N6-(1,2-Dicarboxyethyl)-AMP (R01135, EC 6.3.4.4). Catalysed by adenylosuccinate synthase: H04402_03716.
* N6-(1,2-Dicarboxyethyl)-AMP => Fumarate. N6-(1,2-Dicarboxyethyl)-AMP <=> Fumarate + AMP (R01083, EC 4.3.2.2). Catalysed by adenylosuccinate lyase: H04402_02421.
* L-Aspartate => N-Carbamoyl-L-aspartate. Carbamoyl phosphate + L-Aspartate <=> Orthophosphate + N-Carbamoyl-L-aspartate (R01397, EC 2.1.3.2). Catalysed by aspartate carbamoyltransferase catalytic subunit: H04402_03329; aspartate carbamoyltransferase regulatory subunit: H04402_03328.
* L-Aspartate => N-(L-Arginino)succinate. ATP + L-Citrulline + L-Aspartate <=> AMP + Diphosphate + N-(L-Arginino)succinate (R01954, EC 6.3.4.5). Catalysed by argininosuccinate synthase: argG (H04402_02766).
* N-(L-Arginino)succinate => Fumarate. N-(L-Arginino)succinate <=> Fumarate + L-Arginine (R01086, EC 4.3.2.1). Catalysed by argininosuccinate lyase: argH (H04402_02765).
